A KEGG organism pathway
Organism: Enterobacter sp. SGAir0187 (Prokaryotes > Bacteria > Enterobacteria > Enterobacter) (part 5 of 10)
The steps and any description are KEGG's general ones. This genome's genes are matched to them by orthology.

Reaction sequence 55:
Step 1: Sulfate <=> Adenylyl sulfate. ATP + Sulfate <=> Diphosphate + Adenylyl sulfate (R00529, EC 2.7.7.4). Catalysed by sulfate adenylyltransferase subunit 1: cysN (CWR52_17225); sulfate adenylyltransferase subunit 2: cysD (CWR52_17220).
Step 2: Adenylyl sulfate <=> 3'-Phosphoadenylyl sulfate. ATP + Adenylyl sulfate <=> ADP + 3'-Phosphoadenylyl sulfate (R00509, EC 2.7.1.25). Catalysed by adenylylsulfate kinase: cysC (CWR52_17230).
Step 3: 3'-Phosphoadenylyl sulfate <=> Sulfite. Thioredoxin + 3'-Phosphoadenylyl sulfate <=> Thioredoxin disulfide + Sulfite + Adenosine 3',5'-bisphosphate (R02021, EC 1.8.4.8). Catalysed by phosphoadenosine phosphosulfate reductase: cysH (CWR52_17205).
Step 4: Sulfite <=> Hydrogen sulfide. Hydrogen sulfide + 3 NADP+ + 3 H2O <=> Sulfite + 3 NADPH + 3 H+ (R00858, EC 1.8.1.2). Catalysed by sulfite reductase (NADPH) flavoprotein alpha-component: CWR52_17195; sulfite reductase (NADPH) hemoprotein beta-component: cysI (CWR52_17200).

Reaction sequence 56:
Step 1: Glycine + Lipoylprotein <=> [Protein]-S8-aminomethyldihydrolipoyllysine + CO2 (R03425, EC 1.4.4.2). Catalysed by glycine cleavage system P protein (glycine dehydrogenase): CWR52_16680.
Step 2: [Protein]-S8-aminomethyldihydrolipoyllysine + Tetrahydrofolate <=> Dihydrolipoylprotein + 5,10-Methylenetetrahydrofolate + Ammonia (R04125, EC 2.1.2.10). Catalysed by glycine cleavage system T protein (aminomethyltransferase): gcvT (CWR52_16670).
Step 3: Dihydrolipoylprotein <=> Lipoylprotein. Dihydrolipoylprotein + NAD+ <=> Lipoylprotein + NADH + H+ (R03815, EC 1.8.1.4). Catalysed by dihydrolipoyl dehydrogenase: lpdA.
Step 4: From the substrate of step 2: Glycine + Tetrahydrofolate <=> Ammonia + 5,10-Methylenetetrahydrofolate. Glycine + Tetrahydrofolate + NAD+ <=> 5,10-Methylenetetrahydrofolate + Ammonia + CO2 + NADH + H+ (R01221, EC 1.4.1.27). Catalysed by glycine cleavage system P protein (glycine dehydrogenase): CWR52_16680; dihydrolipoyl dehydrogenase: lpdA; glycine cleavage system T protein (aminomethyltransferase): gcvT; glycine cleavage system H protein: gcvH (CWR52_16675).

Reaction sequence 57:
Step 1: D-Galactose <=> alpha-D-Galactose (R10619, EC 5.1.3.3). Catalysed by aldose 1-epimerase: galM (CWR52_05695).
Step 2: alpha-D-Galactose <=> alpha-D-Galactose 1-phosphate. ATP + alpha-D-Galactose <=> ADP + alpha-D-Galactose 1-phosphate (R01092, EC 2.7.1.6). Catalysed by galactokinase: CWR52_05690.
Step 3: alpha-D-Galactose 1-phosphate + UDP-glucose <=> UDP-alpha-D-galactose + D-Glucose 1-phosphate. UDP-glucose + alpha-D-Galactose 1-phosphate <=> D-Glucose 1-phosphate + UDP-alpha-D-galactose (R00955, EC 2.7.7.12). Catalysed by UDPglucose--hexose-1-phosphate uridylyltransferase: galT (CWR52_05685).
Step 4: UDP-alpha-D-galactose <=> UDP-glucose. UDP-glucose <=> UDP-alpha-D-galactose (R00291, EC 5.1.3.2). Catalysed by UDP-glucose 4-epimerase: galE (CWR52_05680).

Reaction sequence 58:
Step 1: 3-Methyl-2-oxobutanoic acid + Acetyl-CoA <=> alpha-Isopropylmalate. alpha-Isopropylmalate + CoA <=> Acetyl-CoA + 3-Methyl-2-oxobutanoic acid + H2O (R01213, EC 2.3.3.13). Catalysed by 2-isopropylmalate synthase: CWR52_08640, leuA (CWR52_17620).
Step 2: alpha-Isopropylmalate => (2R,3S)-3-Isopropylmalate. alpha-Isopropylmalate <=> 2-Isopropylmaleate + H2O (R03968, EC 4.2.1.33). Catalysed by 3-isopropylmalate/(R)-2-methylmalate dehydratase large subunit: leuC (CWR52_08650); 3-isopropylmalate/(R)-2-methylmalate dehydratase small subunit: leuD (CWR52_08655). Then: (2R,3S)-3-Isopropylmalate <=> 2-Isopropylmaleate + H2O (R04001, EC 4.2.1.33). Catalysed by 3-isopropylmalate/(R)-2-methylmalate dehydratase large subunit: leuC; 3-isopropylmalate/(R)-2-methylmalate dehydratase small subunit: leuD.
Step 3: (2R,3S)-3-Isopropylmalate <=> 4-Methyl-2-oxopentanoate. (2R,3S)-3-Isopropylmalate + NAD+ <=> (2S)-2-Isopropyl-3-oxosuccinate + NADH + H+ (R04426, EC 1.1.1.85). Catalysed by 3-isopropylmalate dehydrogenase: leuB (CWR52_08645). Then: 4-Methyl-2-oxopentanoate + CO2 <=> (2S)-2-Isopropyl-3-oxosuccinate (R01652). Non-enzymatic.

Reaction sequence 59 (genes listed for only part of it):
Step 1: Acetyl-CoA <=> Malonyl-CoA. ATP + Acetyl-CoA + HCO3- <=> ADP + Orthophosphate + Malonyl-CoA (R00742, EC 6.4.1.2). Catalysed by acetyl-CoA carboxylase, biotin carboxylase subunit: accC (CWR52_14810); acetyl-CoA carboxylase carboxyl transferase subunit alpha: accA (CWR52_08045); acetyl-CoA carboxylase carboxyl transferase subunit beta: accD (CWR52_19380); acetyl-CoA carboxylase biotin carboxyl carrier protein: CWR52_14815.
Step 2: Malonyl-CoA <=> Malonyl-[acyl-carrier protein]. Malonyl-CoA + Acyl-carrier protein <=> CoA + Malonyl-[acyl-carrier protein] (R01626, EC 2.3.1.39). Catalysed by [acyl-carrier-protein] S-malonyltransferase: fabD (CWR52_03670).
Step 3: From the substrate of step 1: Acetyl-CoA <=> Acetyl-[acyl-carrier protein]. Reaction R01624. No gene is listed for this step.
Step 4: Acetyl-[acyl-carrier protein] + Malonyl-[acyl-carrier protein] <=> Acetoacetyl-[acp]. Reaction R04355 (CWR52_19345, CWR52_03655), as in step 1 of reaction sequence 1.
Alternative to steps 3-4: Acetyl-CoA + Malonyl-[acyl-carrier protein] <=> Acetoacetyl-[acp]. Acetyl-CoA + Malonyl-[acyl-carrier protein] <=> Acetoacetyl-[acp] + CoA + CO2 (R10707, EC 2.3.1.180). Catalysed by 3-oxoacyl-[acyl-carrier-protein] synthase III: CWR52_03675; acetoacetyl-[acyl-carrier protein] synthase: CWR52_10235.

Reaction sequence 60:
Step 1: Pyruvate + Thiamin diphosphate => 2-(alpha-Hydroxyethyl)thiamine diphosphate. Pyruvate + Thiamin diphosphate <=> 2-(alpha-Hydroxyethyl)thiamine diphosphate + CO2 (R00014, EC 1.2.4.1, 2.2.1.6). Catalysed by pyruvate dehydrogenase E1 component: aceE (CWR52_08440); acetolactate synthase I/II/III large subunit: alsS, CWR52_08625, CWR52_12335, CWR52_13340; acetolactate synthase I/III small subunit: ilvN, CWR52_12330; acetolactate synthase II small subunit: CWR52_13345.
Step 2: 2-(alpha-Hydroxyethyl)thiamine diphosphate + Enzyme N6-(lipoyl)lysine <=> [Dihydrolipoyllysine-residue acetyltransferase] S-acetyldihydrolipoyllysine + Thiamin diphosphate (R03270, EC 1.2.4.1). Catalysed by pyruvate dehydrogenase E1 component: aceE.
Step 3: [Dihydrolipoyllysine-residue acetyltransferase] S-acetyldihydrolipoyllysine => Acetyl-CoA + Enzyme N6-(dihydrolipoyl)lysine. Acetyl-CoA + Enzyme N6-(dihydrolipoyl)lysine <=> CoA + [Dihydrolipoyllysine-residue acetyltransferase] S-acetyldihydrolipoyllysine (R02569, EC 2.3.1.12). Catalysed by pyruvate dehydrogenase E2 component (dihydrolipoyllysine-residue acetyltransferase): CWR52_08435.
Alternative to steps 1-3: Pyruvate <=> Acetyl-CoA. Pyruvate + CoA + NAD+ <=> Acetyl-CoA + CO2 + NADH + H+ (R00209, EC 1.2.1.104). Catalysed by pyruvate dehydrogenase E1 component: aceE; dihydrolipoyl dehydrogenase: lpdA; pyruvate dehydrogenase E2 component (dihydrolipoyllysine-residue acetyltransferase): CWR52_08435. Alternatively: 2 Reduced ferredoxin + Acetyl-CoA + CO2 + 2 H+ <=> 2 Oxidized ferredoxin + Pyruvate + CoA (R01196, EC 1.2.7.1). Catalysed by pyruvate-ferredoxin/flavodoxin oxidoreductase: nifJ (CWR52_00195). Alternatively: Pyruvate + CoA + Oxidized flavodoxin <=> Acetyl-CoA + CO2 + Reduced flavodoxin (R10866, EC 1.2.8.1). Catalysed by pyruvate-ferredoxin/flavodoxin oxidoreductase: nifJ.
Step 4: Enzyme N6-(dihydrolipoyl)lysine <=> Enzyme N6-(lipoyl)lysine. Reaction R07618 (lpdA), as in step 6 of reaction sequence 4.

Reaction sequence 61:
Step 1: D-Glucose 1-phosphate <=> dTDP-glucose. dTTP + D-Glucose 1-phosphate <=> Diphosphate + dTDP-glucose (R02328, EC 2.7.7.24). Catalysed by glucose-1-phosphate thymidylyltransferase: rfbA (CWR52_20470).
Step 2: dTDP-glucose <=> dTDP-4-oxo-6-deoxy-D-glucose. dTDP-glucose <=> dTDP-4-oxo-6-deoxy-D-glucose + H2O (R06513, EC 4.2.1.46). Catalysed by dTDP-glucose 4,6-dehydratase: rfbB (CWR52_20460).
Step 3: dTDP-4-oxo-6-deoxy-D-glucose <=> dTDP-4-dehydro-beta-L-rhamnose (R06514, EC 5.1.3.13). Catalysed by dTDP-4-dehydrorhamnose 3,5-epimerase: rfbC (CWR52_20475).
Step 4: dTDP-4-dehydro-beta-L-rhamnose <=> dTDP-L-rhamnose. dTDP-L-rhamnose + NADP+ <=> dTDP-4-dehydro-beta-L-rhamnose + NADPH + H+ (R02777, EC 1.1.1.133). Catalysed by dTDP-4-dehydrorhamnose reductase: CWR52_20465.

Reaction sequence 62:
Step 1: Octanoyl-[acp] <=> [Lipoyl-carrier protein E2]-N6-octanoyl-L-lysine. Octanoyl-[acp] + Lipoyl-carrier protein E2 <=> [Lipoyl-carrier protein E2]-N6-octanoyl-L-lysine + Acyl-carrier protein (R12427, EC 2.3.1.181). Catalysed by lipoyl(octanoyl) transferase: lipB (CWR52_06200).
Step 2: [Lipoyl-carrier protein E2]-N6-octanoyl-L-lysine <=> Enzyme N6-(dihydrolipoyl)lysine. [Lipoyl-carrier protein E2]-N6-octanoyl-L-lysine + [Fe-S] cluster scaffold protein carrying a [4Fe-4S]2+ cluster + 2 S-Adenosyl-L-methionine + 2 Reduced [2Fe-2S] ferredoxin + 8 H+ <=> Enzyme N6-(dihydrolipoyl)lysine + [Fe-S] cluster scaffold protein + 2 Hydrogen sulfide + 4 Fe2+ + 2 L-Methionine + 2 5'-Deoxyadenosine + 2 Oxidized [2Fe-2S] ferredoxin (R12423, EC 2.8.1.8). Catalysed by lipoyl synthase: lipA (CWR52_06210).
Step 3: From the substrate of step 1: Octanoyl-[acp] <=> [Glycine cleavage system H]-N6-octanoyl-L-lysine. Octanoyl-[acp] + Glycine cleavage system H <=> [Glycine cleavage system H]-N6-octanoyl-L-lysine + Acyl-carrier protein (R12428, EC 2.3.1.181). Catalysed by lipoyl(octanoyl) transferase: lipB.
Step 4: [Glycine cleavage system H]-N6-octanoyl-L-lysine <=> Dihydrolipoylprotein. [Glycine cleavage system H]-N6-octanoyl-L-lysine + [Fe-S] cluster scaffold protein carrying a [4Fe-4S]2+ cluster + 2 S-Adenosyl-L-methionine + 2 Reduced [2Fe-2S] ferredoxin + 8 H+ <=> Dihydrolipoylprotein + [Fe-S] cluster scaffold protein + 2 Hydrogen sulfide + 4 Fe2+ + 2 L-Methionine + 2 5'-Deoxyadenosine + 2 Oxidized [2Fe-2S] ferredoxin (R12424, EC 2.8.1.8). Catalysed by lipoyl synthase: lipA.

Reaction sequence 63:
Step 1: L-Lysine <=> N6-Hydroxy-L-lysine. L-Lysine + Oxygen + NADPH + H+ <=> N6-Hydroxy-L-lysine + NADP+ + H2O (R00448, EC 1.14.13.59). Catalysed by lysine N6-hydroxylase: CWR52_20770.
Step 2: N6-Hydroxy-L-lysine <=> N6-Acetyl-N6-hydroxy-L-lysine. Acetyl-CoA + N6-Hydroxy-L-lysine <=> CoA + N6-Acetyl-N6-hydroxy-L-lysine (R03168, EC 2.3.1.102). Catalysed by acetyl CoA:N6-hydroxylysine acetyl transferase: CWR52_20780.
Step 3: N6-Acetyl-N6-hydroxy-L-lysine + Citrate <=> N2-Citryl-N6-acetyl-N6-hydroxy-L-lysine. Citrate + N6-Acetyl-N6-hydroxy-L-lysine + ATP <=> N2-Citryl-N6-acetyl-N6-hydroxy-L-lysine + AMP + Diphosphate (R10090, EC 6.3.2.38). Catalysed by N2-citryl-N6-acetyl-N6-hydroxylysine synthase: CWR52_20785.
Step 4: N2-Citryl-N6-acetyl-N6-hydroxy-L-lysine <=> Aerobactin. N2-Citryl-N6-acetyl-N6-hydroxy-L-lysine + N6-Acetyl-N6-hydroxy-L-lysine + ATP <=> Aerobactin + AMP + Diphosphate (R10091, EC 6.3.2.39). Catalysed by aerobactin synthase: CWR52_20775.

Reaction sequence 64:
Step 1: 5-(2-Hydroxyethyl)-4-methylthiazole <=> 4-Methyl-5-(2-phosphooxyethyl)thiazole. ATP + 5-(2-Hydroxyethyl)-4-methylthiazole <=> ADP + 4-Methyl-5-(2-phosphooxyethyl)thiazole (R04448, EC 2.7.1.50). Catalysed by hydroxyethylthiazole kinase: CWR52_20225.
Step 2: New starting compound: 4-Amino-5-hydroxymethyl-2-methylpyrimidine <=> 4-Amino-2-methyl-5-(phosphooxymethyl)pyrimidine. ATP + 4-Amino-5-hydroxymethyl-2-methylpyrimidine <=> ADP + 4-Amino-2-methyl-5-(phosphooxymethyl)pyrimidine (R03471, EC 2.7.1.49). Catalysed by hydroxymethylpyrimidine/phosphomethylpyrimidine kinase: thiD.
Step 3: 4-Amino-2-methyl-5-(phosphooxymethyl)pyrimidine <=> 4-Amino-5-hydroxymethyl-2-methylpyrimidine diphosphate. Reaction R04509 (thiD), as in step 7 of reaction sequence 21.
Step 4: 4-Amino-5-hydroxymethyl-2-methylpyrimidine diphosphate + 4-Methyl-5-(2-phosphooxyethyl)thiazole <=> Thiamin monophosphate. 4-Amino-5-hydroxymethyl-2-methylpyrimidine diphosphate + 4-Methyl-5-(2-phosphooxyethyl)thiazole <=> Diphosphate + Thiamin monophosphate (R03223, EC 2.5.1.3). Catalysed by thiamine-phosphate pyrophosphorylase: CWR52_11425.

Reaction sequence 65:
Step 1: D-Glucose 1-phosphate <=> dTDP-glucose. Reaction R02328 (rfbA), as in step 1 of reaction sequence 61.
Step 2: dTDP-glucose <=> dTDP-4-oxo-6-deoxy-D-glucose. Reaction R06513 (rfbB), as in step 2 of reaction sequence 61.
Step 3: dTDP-4-oxo-6-deoxy-D-glucose <=> dTDP-4-amino-4,6-dideoxy-D-galactose. dTDP-4-amino-4,6-dideoxy-D-galactose + 2-Oxoglutarate <=> dTDP-4-oxo-6-deoxy-D-glucose + L-Glutamate (R04438, EC 2.6.1.59). Catalysed by dTDP-4-amino-4,6-dideoxygalactose transaminase: CWR52_13430.
Step 4: dTDP-4-amino-4,6-dideoxy-D-galactose <=> dTDP-4-acetamido-4,6-dideoxy-alpha-D-galactose. Acetyl-CoA + dTDP-4-amino-4,6-dideoxy-D-galactose <=> CoA + dTDP-4-acetamido-4,6-dideoxy-alpha-D-galactose (R10142, EC 2.3.1.210). Catalysed by dTDP-4-amino-4,6-dideoxy-D-galactose acyltransferase: CWR52_13425.

Reaction sequence 66:
Step 1: 3-Phospho-D-glycerate <=> 3-Phosphonooxypyruvate. 3-Phospho-D-glycerate + NAD+ <=> 3-Phosphonooxypyruvate + NADH + H+ (R01513, EC 1.1.1.95). Catalysed by D-3-phosphoglycerate dehydrogenase / 2-oxoglutarate reductase: CWR52_16625.
Step 2: 3-Phosphonooxypyruvate <=> O-Phospho-L-serine. O-Phospho-L-serine + 2-Oxoglutarate <=> 3-Phosphonooxypyruvate + L-Glutamate (R04173, EC 2.6.1.52). Catalysed by phosphoserine aminotransferase: serC.
Step 3: O-Phospho-L-serine <=> L-Serine. O-Phospho-L-serine + H2O <=> L-Serine + Orthophosphate (R00582, EC 3.1.3.3). Catalysed by phosphoserine phosphatase: CWR52_09000.

Reaction sequence 67:
Step 1: Chorismate <=> Prephenate (R01715, EC 5.4.99.5). Catalysed by chorismate mutase / prephenate dehydratase: CWR52_18070; chorismate mutase / prephenate dehydrogenase: CWR52_18060.
Step 2: Prephenate <=> Phenylpyruvate. Prephenate <=> Phenylpyruvate + H2O + CO2 (R01373, EC 4.2.1.51). Catalysed by chorismate mutase / prephenate dehydratase: CWR52_18070.
Step 3: Phenylpyruvate <=> L-Phenylalanine. L-Phenylalanine + 2-Oxoglutarate <=> Phenylpyruvate + L-Glutamate (R00694, EC 2.6.1.1, 2.6.1.57, 2.6.1.9). Catalysed by aspartate aminotransferase: CWR52_04640; histidinol-phosphate aminotransferase: CWR52_20550; aromatic-amino-acid transaminase: CWR52_10935.

Reaction sequence 68:
Step 1: Chorismate <=> Prephenate. Reaction R01715 (CWR52_18070, CWR52_18060), as in step 1 of reaction sequence 67.
Step 2: Prephenate <=> 3-(4-Hydroxyphenyl)pyruvate. Prephenate + NAD+ <=> 3-(4-Hydroxyphenyl)pyruvate + CO2 + NADH + H+ (R01728, EC 1.3.1.12). Catalysed by chorismate mutase / prephenate dehydrogenase: CWR52_18060.
Step 3: 3-(4-Hydroxyphenyl)pyruvate <=> L-Tyrosine. L-Tyrosine + 2-Oxoglutarate <=> 3-(4-Hydroxyphenyl)pyruvate + L-Glutamate (R00734, EC 2.6.1.1, 2.6.1.57, 2.6.1.9). Catalysed by aspartate aminotransferase: CWR52_04640; histidinol-phosphate aminotransferase: CWR52_20550; aromatic-amino-acid transaminase: CWR52_10935.

Reaction sequence 69:
Step 1: L-Glutamate <=> L-Glutamyl 5-phosphate. ATP + L-Glutamate <=> ADP + L-Glutamyl 5-phosphate (R00239, EC 2.7.2.11). Catalysed by glutamate 5-kinase: CWR52_07755.
Step 2: L-Glutamyl 5-phosphate <=> L-Glutamate 5-semialdehyde. L-Glutamate 5-semialdehyde + Orthophosphate + NADP+ <=> L-Glutamyl 5-phosphate + NADPH + H+ (R03313, EC 1.2.1.41). Catalysed by glutamate-5-semialdehyde dehydrogenase: proA (CWR52_07750).
Step 3: L-Glutamate 5-semialdehyde <=> (S)-1-Pyrroline-5-carboxylate. L-Glutamate 5-semialdehyde <=> (S)-1-Pyrroline-5-carboxylate + H2O (R03314). Non-enzymatic.
Step 4: (S)-1-Pyrroline-5-carboxylate <=> L-Proline. L-Proline + NADP+ <=> (S)-1-Pyrroline-5-carboxylate + NADPH + H+ (R01251, EC 1.5.1.2). Catalysed by pyrroline-5-carboxylate reductase: CWR52_07510.

Reaction sequence 70:
Step 1: alpha-D-Glucose <=> alpha-D-Glucose 6-phosphate. Reaction R01786 (CWR52_19100), as in step 1 of reaction sequence 12.
Step 2: alpha-D-Glucose 6-phosphate <=> D-Glucose 1-phosphate. D-Glucose 1-phosphate <=> alpha-D-Glucose 6-phosphate (R00959, EC 5.4.2.2). Catalysed by phosphoglucomutase: CWR52_05970.
Step 3: D-Glucose 1-phosphate <=> UDP-glucose. UTP + D-Glucose 1-phosphate <=> Diphosphate + UDP-glucose (R00289, EC 2.7.7.9). Catalysed by UTP--glucose-1-phosphate uridylyltransferase: galF (CWR52_20435), galU (CWR52_22290).

Reaction sequence 71:
Step 1: Choline <=> Betaine aldehyde. Choline + Acceptor <=> Betaine aldehyde + Reduced acceptor (R01025, EC 1.1.99.1). Catalysed by choline dehydrogenase: betA (CWR52_06545).
Step 2: Betaine aldehyde <=> Betaine. Betaine aldehyde + NAD+ + H2O <=> Betaine + NADH + 2 H+ (R02565, EC 1.2.1.8). Catalysed by betaine-aldehyde dehydrogenase: CWR52_06540. Alternatively: Betaine aldehyde + NADP+ + H2O <=> Betaine + NADPH + 2 H+ (R02566, EC 1.2.1.8). Catalysed by betaine-aldehyde dehydrogenase: CWR52_06540.

Reaction sequence 72:
Step 1: Nitrate <=> Nitrite. Nitrite + Acceptor + H2O <=> Nitrate + Reduced acceptor (R00798, EC 1.7.99.-). Catalysed by nitrate reductase / nitrite oxidoreductase, alpha subunit: CWR52_00550, CWR52_22230; nitrate reductase / nitrite oxidoreductase, beta subunit: narH (CWR52_00545), narH (CWR52_22235); assimilatory nitrate reductase catalytic subunit: CWR52_22205; nitrate reductase gamma subunit: narI (CWR52_00535), narI (CWR52_22245).
Step 2: Nitrite <=> Ammonia. Ammonia + 3 NAD+ + 2 H2O <=> Nitrite + 3 NADH + 3 H+ (R00787, EC 1.7.1.15, 1.7.1.4). Catalysed by nitrite reductase [NAD(P)H]: nirD (CWR52_22200); nitrite reductase (NADH) large subunit: CWR52_14280; nitrite reductase (NADH) small subunit: nirD (CWR52_14275). Alternatively: Ammonia + 3 NADP+ + 2 H2O <=> Nitrite + 3 NADPH + 3 H+ (R00789, EC 1.7.1.4). Catalysed by nitrite reductase [NAD(P)H]: nirD.

Reaction sequence 73:
Step 1: Phosphatidate <=> CDP-diacylglycerol. CTP + Phosphatidate <=> Diphosphate + CDP-diacylglycerol (R01799, EC 2.7.7.41). Catalysed by phosphatidate cytidylyltransferase: CWR52_08095.
Step 2: CDP-diacylglycerol <=> Phosphatidylserine. CDP-diacylglycerol + L-Serine <=> CMP + Phosphatidylserine (R01800, EC 2.7.8.8). Catalysed by CDP-diacylglycerol---serine O-phosphatidyltransferase: CWR52_18135.
Step 3: Phosphatidylserine <=> Phosphatidylethanolamine. Phosphatidylserine <=> Phosphatidylethanolamine + CO2 (R02055, EC 4.1.1.65). Catalysed by phosphatidylserine decarboxylase: psd (CWR52_10475).

Reaction sequence 74:
Step 1: Carbamoyl phosphate + L-Ornithine <=> L-Citrulline. Carbamoyl phosphate + L-Ornithine <=> Orthophosphate + L-Citrulline (R01398, EC 2.1.3.3). Catalysed by ornithine carbamoyltransferase: argF (CWR52_09675), argF (CWR52_09730).
Step 2: L-Citrulline + L-Aspartate <=> N-(L-Arginino)succinate. ATP + L-Citrulline + L-Aspartate <=> AMP + Diphosphate + N-(L-Arginino)succinate (R01954, EC 6.3.4.5). Catalysed by argininosuccinate synthase: CWR52_15280.
Step 3: N-(L-Arginino)succinate <=> L-Arginine + Fumarate. N-(L-Arginino)succinate <=> Fumarate + L-Arginine (R01086, EC 4.3.2.1). Catalysed by argininosuccinate lyase: CWR52_13235.

Reaction sequence 75:
Step 1: 6-Sulfo-beta-D-quinovose <=> 6-Deoxy-6-sulfo-D-fructose (R10765, EC 5.3.1.31). Catalysed by sulfoquinovose isomerase: CWR52_12840.
Step 2: 6-Deoxy-6-sulfo-D-fructose <=> 6-Deoxy-6-sulfo-D-fructose 1-phosphate. ATP + 6-Deoxy-6-sulfo-D-fructose <=> ADP + 6-Deoxy-6-sulfo-D-fructose 1-phosphate (R10970, EC 2.7.1.184). Catalysed by sulfofructose kinase: CWR52_12855.
Step 3: 6-Deoxy-6-sulfo-D-fructose 1-phosphate <=> (2S)-3-Sulfolactaldehyde. 6-Deoxy-6-sulfo-D-fructose 1-phosphate <=> Glycerone phosphate + (2S)-3-Sulfolactaldehyde (R10760, EC 4.1.2.57). Catalysed by sulfofructosephosphate aldolase: CWR52_12845.
Step 4: (2S)-3-Sulfolactaldehyde <=> (2S)-2,3-Dihydroxypropane-1-sulfonate. (2S)-2,3-Dihydroxypropane-1-sulfonate + NAD+ <=> (2S)-3-Sulfolactaldehyde + NADH + H+ (R10719, EC 1.1.1.373). Catalysed by 4-hydroxybutyrate dehydrogenase / sulfolactaldehyde 3-reductase: CWR52_12850.

Reaction sequence 76:
Step 1: UDP-N-acetyl-alpha-D-glucosamine <=> UDP-2-acetamido-4-dehydro-2,6-dideoxyglucose. UDP-N-acetyl-alpha-D-glucosamine <=> UDP-2-acetamido-4-dehydro-2,6-dideoxyglucose + H2O (R10266, EC 4.2.1.135). Catalysed by UDP-N-acetylglucosamine 4,6-dehydratase: CWR52_20455.
Step 2: UDP-2-acetamido-4-dehydro-2,6-dideoxyglucose <=> UDP-2-acetamido-2,6-dideoxy-alpha-D-glucose. UDP-2-acetamido-4-dehydro-2,6-dideoxyglucose + NADPH + H+ <=> UDP-2-acetamido-2,6-dideoxy-alpha-D-glucose + NADP+ (R12556, EC 1.1.1.426). Catalysed by UDP-N-acetyl-alpha-D-quinovosamine dehydrogenase: CWR52_20440. Alternatively: UDP-2-acetamido-4-dehydro-2,6-dideoxyglucose + NADH + H+ <=> UDP-2-acetamido-2,6-dideoxy-alpha-D-glucose + NAD+ (R12760, EC 1.1.1.426). Catalysed by UDP-N-acetyl-alpha-D-quinovosamine dehydrogenase: CWR52_20440.

Reaction sequence 77:
Step 1: D-Fructose 6-phosphate <=> D-Mannose 6-phosphate. D-Mannose 6-phosphate <=> D-Fructose 6-phosphate (R00772, EC 5.3.1.8). Catalysed by mannose-6-phosphate isomerase: CWR52_02360.
Step 2: D-Mannose 6-phosphate <=> D-Mannose 1-phosphate (R01818, EC 5.4.2.8). Catalysed by phosphomannomutase: CWR52_20405.
Step 3: D-Mannose 1-phosphate <=> GDP-mannose. GTP + D-Mannose 1-phosphate <=> Diphosphate + GDP-mannose (R00885, EC 2.7.7.13). Catalysed by mannose-1-phosphate guanylyltransferase: CWR52_20400.

Reaction sequence 78:
Step 1: L-Serine <=> O-Acetyl-L-serine. L-Serine + Acetyl-CoA <=> O-Acetyl-L-serine + CoA (R00586, EC 2.3.1.30). Catalysed by serine O-acetyltransferase: CWR52_11905.
Step 2: O-Acetyl-L-serine + Hydrogen sulfide <=> L-Cysteine. O-Acetyl-L-serine + Hydrogen sulfide <=> L-Cysteine + Acetate (R00897, EC 2.5.1.47). Catalysed by cysteine synthase: cysK (CWR52_18960).

Reaction sequence 79 (genes listed for only part of it):
Step 1: Dimethylallyl diphosphate + Isopentenyl diphosphate <=> Geranyl diphosphate. Dimethylallyl diphosphate + Isopentenyl diphosphate <=> Diphosphate + Geranyl diphosphate (R01658, EC 2.5.1.1). Catalysed by farnesyl diphosphate synthase: CWR52_07330.
Step 2: Geranyl diphosphate + Isopentenyl diphosphate <=> trans,trans-Farnesyl diphosphate. Geranyl diphosphate + Isopentenyl diphosphate <=> Diphosphate + trans,trans-Farnesyl diphosphate (R02003, EC 2.5.1.10). Catalysed by farnesyl diphosphate synthase: CWR52_07330.
Step 3: trans,trans-Farnesyl diphosphate + Isopentenyl diphosphate <=> Geranylgeranyl diphosphate. Reaction R02061. No gene is listed for this step.

Reaction sequence 80:
Step 1: L-Serine + L-Homocysteine <=> L-Cystathionine. L-Serine + L-Homocysteine <=> L-Cystathionine + H2O (R01290, EC 4.2.1.22). Catalysed by cystathionine beta-synthase: CWR52_02680.
Step 2: L-Cystathionine <=> L-Cysteine. L-Cystathionine + H2O <=> L-Cysteine + Ammonia + 2-Oxobutanoate (R01001, EC 4.4.1.1). Catalysed by cystathionine gamma-lyase: CWR52_02685.

Reaction sequence 81:
Step 1: L-Glutamate <=> gamma-L-Glutamyl-L-cysteine. ATP + L-Glutamate + L-Cysteine <=> ADP + Orthophosphate + gamma-L-Glutamyl-L-cysteine (R00894, EC 6.3.2.2). Catalysed by glutamate---cysteine ligase: gshA (CWR52_17605); glutamate---cysteine ligase / carboxylate-amine ligase: CWR52_06665.
Step 2: gamma-L-Glutamyl-L-cysteine <=> Glutathione. ATP + gamma-L-Glutamyl-L-cysteine + Glycine <=> ADP + Orthophosphate + Glutathione (R00497, EC 6.3.2.3). Catalysed by glutathione synthase: CWR52_16490.

Reaction sequence 82:
Step 1: Acetyl-CoA <=> Acetyl phosphate. Acetyl-CoA + Orthophosphate <=> CoA + Acetyl phosphate (R00230, EC 2.3.1.8). Catalysed by phosphate acetyltransferase: CWR52_19500.
Step 2: Acetyl phosphate <=> Acetate. ATP + Acetate <=> ADP + Acetyl phosphate (R00315, EC 2.7.2.1). Catalysed by acetate kinase: CWR52_19505.

Reaction sequence 83:
Step 1: Starch <=> D-Glucose 1-phosphate. Starch + Orthophosphate <=> Amylose + D-Glucose 1-phosphate (R02111, EC 2.4.1.1). Catalysed by glycogen phosphorylase: CWR52_14065, CWR52_14095; 4-alpha-glucanotransferase: CWR52_14100; glycogen debranching enzyme: glgX (CWR52_14050).
Step 2: D-Glucose 1-phosphate <=> D-Glucose 6-phosphate (R08639, EC 5.4.2.2). Catalysed by phosphoglucomutase: CWR52_05970.

Reaction sequence 84:
Step 1: L-Proline <=> (S)-1-Pyrroline-5-carboxylate. L-Proline + Quinone <=> (S)-1-Pyrroline-5-carboxylate + Hydroquinone (R01253, EC 1.5.5.2). Catalysed by RHH-type transcriptional regulator, proline utilization regulon repressor / proline dehydrogenase / delta 1-pyrroline-5-carboxylate dehydrogenase: CWR52_04045.
Step 2: (S)-1-Pyrroline-5-carboxylate <=> L-Glutamate 5-semialdehyde. L-Glutamate 5-semialdehyde <=> (S)-1-Pyrroline-5-carboxylate + H2O (R03314). Non-enzymatic.
Step 3: L-Glutamate 5-semialdehyde <=> L-Glutamate. L-Glutamate 5-semialdehyde + NADP+ + H2O <=> L-Glutamate + NADPH + H+ (R13148, EC 1.2.1.88). Catalysed by RHH-type transcriptional regulator, proline utilization regulon repressor / proline dehydrogenase / delta 1-pyrroline-5-carboxylate dehydrogenase: CWR52_04045.

Reaction sequence 85:
Step 1: GDP-mannose <=> GDP-4-dehydro-6-deoxy-D-mannose. GDP-mannose <=> GDP-4-dehydro-6-deoxy-D-mannose + H2O (R00888, EC 4.2.1.47). Catalysed by GDPmannose 4,6-dehydratase: gmd (CWR52_20380).
Step 2: GDP-4-dehydro-6-deoxy-D-mannose <=> GDP-L-fucose. GDP-L-fucose + NADP+ <=> GDP-4-dehydro-6-deoxy-D-mannose + NADPH + H+ (R05692, EC 1.1.1.271). Catalysed by GDP-L-fucose synthase: CWR52_20385.

Reaction sequence 86:
Step 1: UDP-N-acetyl-alpha-D-glucosamine <=> UDP-N-acetyl-D-mannosamine (R00420, EC 5.1.3.14). Catalysed by UDP-N-acetylglucosamine 2-epimerase (non-hydrolysing): CWR52_13415.
Step 2: UDP-N-acetyl-D-mannosamine <=> UDP-N-acetyl-D-mannosaminouronate. UDP-N-acetyl-D-mannosamine + 2 NAD+ + H2O <=> UDP-N-acetyl-D-mannosaminouronate + 2 NADH + 2 H+ (R03317, EC 1.1.1.336). Catalysed by UDP-N-acetyl-D-mannosaminuronic acid dehydrogenase: CWR52_13420.

Reaction sequence 87 (genes listed for only part of it):
Step 1: Acetyl-CoA <=> Pyruvate. Reaction R01196 (nifJ), as in the alternative to steps 1-3 of reaction sequence 60. Alternatively: Reaction R10866 (nifJ), as in the alternative to steps 1-3 of reaction sequence 60.
Step 2: Pyruvate <=> Phosphoenolpyruvate. ATP + Pyruvate + H2O <=> AMP + Phosphoenolpyruvate + Orthophosphate (R00199, EC 2.7.9.2). Catalysed by pyruvate, water dikinase: CWR52_02900.
Step 3: Phosphoenolpyruvate <=> Oxaloacetate. Orthophosphate + Oxaloacetate <=> H2O + Phosphoenolpyruvate + CO2 (R00345, EC 4.1.1.31). Catalysed by phosphoenolpyruvate carboxylase: CWR52_13215.
Step 4: Oxaloacetate <=> (S)-Malate. Reaction R00342 (CWR52_14935), as in step 10 of reaction sequence 4.
Step 5: (S)-Malate <=> Fumarate. Reaction R01082 (fumD, CWR52_02355, CWR52_20835, fumC), as in step 9 of reaction sequence 4.
Step 6: Fumarate <=> Succinate. Reaction R02164 (CWR52_05860, CWR52_05855, CWR52_05870, CWR52_05865, CWR52_10495, CWR52_10500, frdC, frdD), as in step 8 of reaction sequence 4. Alternatively: Succinate + NAD+ <=> Fumarate + NADH + H+ (R00402, EC 1.3.1.6). Catalysed by fumarate reductase (NADH): CWR52_20845.
Step 7: Succinate <=> Succinyl-CoA. Reaction R00405 (sucD, CWR52_05840), as in step 7 of reaction sequence 4.
Step 8: Succinyl-CoA <=> 2-Oxoglutarate. Reaction R01197. No gene is listed for this step.
Step 9: 2-Oxoglutarate <=> Isocitrate. Reaction R00267 (CWR52_03395), as in step 3 of reaction sequence 4.
Step 10: Isocitrate <=> cis-Aconitate. Reaction R01900 (acnA, acnB), as in step 2 of reaction sequence 4.
Step 11: cis-Aconitate <=> Citrate. Reaction R01325 (acnA, acnB), as in step 2 of reaction sequence 4.
Step 12: Citrate <=> (3S)-Citryl-CoA. Reaction R01322. No gene is listed for this step.
Step 13: (3S)-Citryl-CoA <=> Oxaloacetate + Acetyl-CoA. Reaction R00354. No gene is listed for this step.

Reaction sequence 88 (genes listed for only part of it):
Step 1: CO2 + D-Ribulose 1,5-bisphosphate <=> 3-Phospho-D-glycerate. Reaction R00024. No gene is listed for this step.
Step 2: 3-Phospho-D-glycerate <=> 3-Phospho-D-glyceroyl phosphate. Reaction R01512 (CWR52_16585), as in step 7 of reaction sequence 12.
Step 3: 3-Phospho-D-glyceroyl phosphate <=> D-Glyceraldehyde 3-phosphate. Reaction R01061 (gap, CWR52_03285), as in step 6 of reaction sequence 12.
Step 4: D-Glyceraldehyde 3-phosphate <=> Glycerone phosphate. Reaction R01015 (CWR52_13055), as in step 5 of reaction sequence 12.
Step 5: D-Glyceraldehyde 3-phosphate + Glycerone phosphate <=> D-Fructose 1,6-bisphosphate. Reaction R01068 (CWR52_10790, CWR52_16590, CWR52_20255), as in step 4 of reaction sequence 12.
Step 6: D-Fructose 1,6-bisphosphate <=> D-Fructose 6-phosphate. Reaction R00762 (glpX, CWR52_09910), as in step 8 of reaction sequence 23.
Step 7: D-Fructose 6-phosphate + D-Glyceraldehyde 3-phosphate <=> D-Erythrose 4-phosphate + D-Xylulose 5-phosphate. Reaction R01067 (tkt, CWR52_17770, CWR52_17775, CWR52_19490, CWR52_19495), as in step 8 of reaction sequence 6.

Name of this pathway: Metabolic pathways - Enterobacter sp. SGAir0187
KEGG pathway lni01100
